NceranaeBRL01 (maureencarey/paradigm): genome-scale metabolic model of an organism or community that the file does not name
File with_biomass_NceranaeBRL01.xml in the GitHub repository maureencarey/paradigm.

The model has 650 reactions, 712 metabolites and 162 genes. Metabolites by compartment: cytosol 575, extracellular space 124, periplasm 8, mitochondrion 1, compartment x 1, chloroplast 1, compartment f 1, extracellular 1.
The model file names no subsystems; reactions are grouped by the subsystem or pathway that their identifiers have in BiGG, VMH, KEGG or MetaCyc, so a group may be only a fragment of its pathway.

Subsystems (reactions, genes):
- Exchange and demand reactions: 126, 0
- Transport: 97, 17
- Reactions with no subsystem: 66, 19
- Nucleotide Salvage Pathway: 44, 17
- Transport, extracellular: 38, 6
- Cofactor and Prosthetic Group Biosynthesis: 24, 18
- tRNA charging: 19, 20
- Membrane Lipid Metabolism: 17, 1
- Glycerophospholipid metabolism: 16, 9
- Glycolysis / Gluconeogenesis: 12, 12
- Alternate Carbon Metabolism: 11, 13
- Glycerolipid metabolism: 10, 4
- Phospholipid Biosynthesis: 9, 7
- Pentose phosphate pathway: 8, 6
- Fatty acid activation: 8, 1
- Nucleotide Metabolism: 7, 4
- Transport, Inner Membrane: 7, 1
- Cell Envelope Biosynthesis: 6, 5
- Oxidative Phosphorylation: 6, 7
- Sterol Biosynthesis: 6, 3
- Glutamate metabolism: 5, 3
- Valine, leucine and isoleucine degradation: 5, 2
- Cysteine Metabolism: 5, 6
- Sterol Metabolism: 5, 1
- Fatty acid synthesis: 5, 0
- Fatty Acid Metabolism: 4, 1
- Methylglyoxal Metabolism: 3, 3
- Aromatic Compound degradation: 3, 2
- Lipids: 3, 2
- Purine and Pyrimidine Biosynthesis: 3, 5
- Glutathione metabolism: 3, 1
- Nucleotides: 3, 3
- Fructose and mannose metabolism: 3, 2
- Methionine Metabolism: 2, 2
- Biomass and maintenance functions: 2, 5
- Aminosugars metabolism: 2, 2
- Arabinose Metabolism: 2, 1
- Lipid & Cell Wall Metabolism: 2, 1
- Alanine and Aspartate Metabolism: 2, 2
- Cholesterol metabolism: 2, 2
- Lipopolysaccharide Biosynthesis / Recycling: 2, 1
- Transport, Peroxisomal: 1, 1
- Teichoic acid biosynthesis: 1, 1
- Gluconeogenesis: 1, 1
- ATP-driven transport: 1, 1
- Transport, chloroplast: 1, 1
- Drug metabolism - other enzymes: 1, 1
- Nitrogen metabolism: 1, 1
- Benzoate degradation: 1, 1
- Pyruvate metabolism: 1, 2
- Glycine and Serine Metabolism: 1, 1
- ROS Detoxification: 1, 1
- Cofactor and Prosthetic Group Metabolism: 1, 1
- Pentose and glucuronate interconversions: 1, 1
- Riboflavin metabolism: 1, 1
- Fatty acid biosynthesis: 1, 1
- Transport, Mitochondrial: 1, 1
- Xylose Metabolism: 1, 1
- Pyrimidine metabolism: 1, 1
- Amino sugar and nucleotide sugar metabolism: 1, 1
- Carbohydrates and related molecules: 1, 1
- Phosphate and sulfur: 1, 1
- Inorganic Ion Transport and Metabolism: 1, 1
- Complex Alcohol Metabolism: 1, 1
- Other Amino Acid Metabolism: 1, 1
- Purine metabolism: 1, 1
- Phospholipid Metabolism: 1, 1
- Sphingolipid metabolism: 1, 2
- Quinone Biosynthesis: 1, 2
- Nitrite metabolism: 1, 1
- Cell wall: 1, 1
- Arginine and proline metabolism: 1, 2
- Anaplerotic Reactions: 1, 1
- Fatty Acid Degradation: 1, 1
- Translation: 1, 1
- Central Metabolism: 1, 1
- Transport, flagella: 1, 1
- N-Glycan biosynthesis: 1, 1
- Alternate Carbon, Butanediol Metabolism: 1, 3
- Phosphoglycerolipid metabolism: 1, 0
- Pyruvate metabolism;Glyoxylate metabolism: 1, 0
- Starch and sucrose metabolism: 1, 0
- Glycolysis/Gluconeogensis/Butanoate metabolism: 1, 0
- Energy Metabolism: 1, 0
- Selenoamino acid metabolism: 1, 0
- Amino acids and related molecules: 1, 0
- Folate Metabolism: 1, 0
- Intracellular demand: 1, 0

Biomass reaction generic_biomass: 0.1364 L-Alanine + 0.1349 L-Arginine + 0.6245 L-Asparagine + 0.2994 L-Aspartate + 60.01 ATP + 0.0674 L-Cysteine + 0.1353 L-Glutamine + 0.3505 L-Glutamate + 0.1827 Glycine + 0.1063 L-Histidine + 0.3566 L-Isoleucine + 0.3405 L-Leucine + 0.5124 L-Lysine + 0.1019 L-Methionine + 0.1823 L-Phenylalanine + 0.1085 L-Proline + 0.3055 L-Serine + 0.2045 L-Threonine + 0.02095 L-Tryptophan + 0.1379 L-Tyrosine + 0.203 L-Valine => 59.81 ADP + biomass + 59.81 H+ + 59.806 Phosphate

Biomass reaction protein aggregate reaction for biomass: 0.1364 L-Alanyl-tRNA(Ala) + 0.1349 L-Arginyl-tRNA(Arg) + 0.6245 L-Asparaginyl-tRNA(Asn) + 0.2994 asptrna + 0.0674 L-Cysteinyl-tRNA(Cys) + 0.1 N Formylmethionyl tRNA + 0.1353 L-Glutaminyl-tRNA(Gln) + 0.3505 L-Glutamyl-tRNA(Glu) + 0.1827 Glycyl-tRNA(Gly) + 0.1063 L-Histidyl-tRNA(His) + 0.3566 L-Isoleucyl-tRNA(Ile) + 0.3405 L-Leucyl-tRNA(Leu) + 0.5124 L-Lysine-tRNA (Lys) + 0.1019 L-Methionyl-tRNA (Met) + 0.1823 L-Phenylalanyl-tRNA(Phe) + 0.1085 L-Prolyl-tRNA(Pro) + 0.3055 L-Seryl-tRNA(Ser) + 0.2045 L-Threonyl-tRNA(Thr) + 0.02095 L-Tryptophanyl-tRNA(Trp) + 0.1379 L-Tyrosyl-tRNA(Tyr) + 0.203 L-Valyl-tRNA(Val) => protein